AGORA2 Staphylococcus aureus M1450: Arginine and proline metabolism
Organism: Staphylococcus aureus M1450
24 reactions and 25 genes.

reaction | equation | compartment | EC | gene rule | PMID
5DOAN: 5-deoxyadenosine nuclosidase | 5-Deoxyadenosine + Water → 5-deoxyribose + Adenine | cytosol | - | - | -
ACOTA: acetylornithine transaminase | N(2)-acetyl-L-ornithine + 2-Oxoglutarate ⇌ 2-acetamido-5-oxopentanoate + L-glutamate | cytosol | 2.6.1.11 | 1158493.3.2359_7.peg | -
ORNTAC: ornithine transacetylase | N(2)-acetyl-L-ornithine + L-glutamate ⇌ N-acetyl-L-glutamate(2-) + Ornithine | cytosol | 2.3.1.35 | 1158493.3.1505_17.peg | -
ACGK: acetylglutamate kinase | N-acetyl-L-glutamate(2-) + ATP → N-acetyl-L-gamma-glutamyl phosphate(3-) + ADP | cytosol | 2.7.2.8 | 1158493.3.2358_19_1.peg | -
ORNTA: ornithine transaminase | 2-Oxoglutarate + Ornithine → L-Glutamate 5-semialdehyde + L-glutamate | cytosol | 2.6.1.13 | U95_RS16010 | -
ADMDC: Adenosylmethionine Decarboxylase | S-Adenosyl-L-methionine + proton → S-Adenosylmethioninamine + Carbon dioxide | cytosol | 4.1.1.50 | - | -
ALPHNH: allophanate hydrolase | Allophanate + Water + 3 proton → 2 Carbon dioxide + 2 Ammonium | cytosol | 3.5.1.54 | (U95_RS09370 or U95_RS05200) and (U95_RS05195 or U95_RS09375) | -
AMID: amidase | 4-Guanidinobutanamide + Water → 4-Guanidinobutanoate + Ammonium | cytosol | 3.5.1.4 | U95_RS11795 | -
AMID2: amidase | Water + 2-Phenylacetamide → Ammonium + phenylacetate | cytosol | 3.5.1.4 | U95_RS11795 | -
AMID4: amidase | Acetamide + Water → Acetate + Ammonium | cytosol | 3.5.1.4 | U95_RS11795 | -
AMID5: amidase | Acrylamide + Water → acrylate + Ammonium | cytosol | 3.5.1.4 | U95_RS11795 | -
ARGDA: Arginine deiminase | L-arginine + Water → L-citrulline + Ammonium | cytosol | 3.5.3.6 | U95_RS14765 | -
ARGDC: arginine decarboxylase | L-arginine + proton → agmatinium(2+) + Carbon dioxide | cytosol | 4.1.1.19 | U95_RS17330 | -
AGMT: agmatinase | agmatinium(2+) + Water → Putrescine + Urea | cytosol | 3.5.3.11 | - | -
UREA: urease | Water + 2 proton + Urea → Carbon dioxide + 2 Ammonium | cytosol | 3.5.1.5 | (U95_RS13060 and U95_RS13065 and U95_RS13055) or (U95_RS13085 and U95_RS13080 and U95_RS13070 and U95_RS13075) | -
CBMKr: Carbamate kinase | ATP + Carbon dioxide + Ammonium ⇌ ADP + Carbamoyl phosphate + 2 proton | cytosol | 2.7.2.2 | U95_RS14750 or U95_RS07200 | -
EHGLAT: L-Erythro-4-Hydroxyglutamate:2-Oxoglutarate Aminotransferase | 2-Oxoglutarate + erythro-4-hydroxy-L-glutamate(1-) → 4-hydroxy-2-oxoglutarate(2-) + L-glutamate | cytosol | 2.6.1.1 | U95_RS11420 | -
MTAN: methylthioadenosine nucleosidase | 5-Methylthioadenosine + Water → 5-Methylthio-D-ribose + Adenine | cytosol | 3.2.2.16 | U95_RS09320 and U95_RS09320 | -
NOS1: Nitric Oxide Synthase (Intermediate Forming) | L-arginine + proton + Nicotinamide adenine dinucleotide phosphate - reduced + O2 → Water + Nicotinamide adenine dinucleotide phosphate + N-(omega)-Hydroxyarginine | cytosol | 1.14.13.39 | U95_RS11315 | -
NWHARGOX: N-(omega)-Hydroxyarginine,NADPH:oxygen oxidoreductase (nitric-oxide-forming) | Nicotinamide adenine dinucleotide phosphate - reduced + 2 N-(omega)-Hydroxyarginine + 2 O2 → 2 L-citrulline + 2 Water + proton + Nicotinamide adenine dinucleotide phosphate + 2 Nitric oxide | cytosol | 1.14.13.165 | U95_RS11315 | -
P5CRyr: L-ProlineNADP+ 5-oxidoreductase | Nicotinamide adenine dinucleotide phosphate + L-proline ⇌ 1-Pyrroline-5-carboxylate + 2 proton + Nicotinamide adenine dinucleotide phosphate - reduced | cytosol | 1.5.1.2 | U95_RS08855 | -
PRO1x: L-ProlineNAD+ 5-Oxidoreductase | Nicotinamide adenine dinucleotide + L-proline → 1-Pyrroline-5-carboxylate + 2 proton + Nicotinamide adenine dinucleotide - reduced | cytosol | 1.5.1.2, 1.5.99.8 | U95_RS08855 | -
PROD2: Proline Dehydrogenase | Flavin adenine dinucleotide oxidized + L-proline → 1-Pyrroline-5-carboxylate + Flavin adenine dinucleotide reduced + proton | cytosol | 1.5.-.-, 1.5.99.8 | U95_RS10090 | -
PROD3: Proline dehydrogenase (trans-4-Hydroxy-L-proline) | trans-4-hydroxy-L-proline + Flavin adenine dinucleotide oxidized ⇌ L-1-Pyrroline-3-hydroxy-5-carboxylate + Flavin adenine dinucleotide reduced + proton | cytosol | 1.5.99.8 | U95_RS10090 | -

Genes: 1158493.3.2358_19_1.peg, 1158493.3.2359_7.peg, U95_RS09370, U95_RS05200, U95_RS05195, U95_RS09375, U95_RS11795, U95_RS14765, U95_RS17330, U95_RS14750, U95_RS07200, U95_RS11420, U95_RS09320, U95_RS11315, U95_RS16010, 1158493.3.1505_17.peg, U95_RS08855, U95_RS10090, U95_RS13060, U95_RS13065, U95_RS13055, U95_RS13085, U95_RS13080, U95_RS13070, U95_RS13075